Pathway: Metabolic pathways - Trueperella pyogenes TP8 (part 1 of 4)
KEGG pathway tpyo01100
Organism: Trueperella pyogenes TP8 (Prokaryotes > Bacteria > Actinomycetota > Trueperella)
The steps and any description are KEGG's general ones. This genome's genes are matched to them by orthology.
Class: Pathway map

Fatty acid biosynthesis, elongation (module M00083, complete in this genome):
1) Acetyl-[acyl-carrier protein] + Malonyl-[acyl-carrier protein] <=> Acetoacetyl-[acp]. Acetyl-[acyl-carrier protein] + Malonyl-[acyl-carrier protein] <=> Acetoacetyl-[acp] + CO2 + Acyl-carrier protein (R04355, EC 2.3.1.-). Catalysed by fatty acid synthase, bacteria type: X956_03665.
2) Acetoacetyl-[acp] <=> (3R)-3-Hydroxybutanoyl-[acyl-carrier protein]. (3R)-3-Hydroxybutanoyl-[acyl-carrier protein] + NADP+ <=> Acetoacetyl-[acp] + NADPH + H+ (R04533, EC 2.3.1.-). Catalysed by fatty acid synthase, bacteria type: X956_03665.
3) (3R)-3-Hydroxybutanoyl-[acyl-carrier protein] <=> But-2-enoyl-[acyl-carrier protein]. (3R)-3-Hydroxybutanoyl-[acyl-carrier protein] <=> But-2-enoyl-[acyl-carrier protein] + H2O (R04428, EC 2.3.1.-). Catalysed by fatty acid synthase, bacteria type: X956_03665.
4) But-2-enoyl-[acyl-carrier protein] <=> Butyryl-[acp]. Butyryl-[acp] + NAD+ <=> But-2-enoyl-[acyl-carrier protein] + NADH + H+ (R04429, EC 2.3.1.-). Catalysed by fatty acid synthase, bacteria type: X956_03665.
5) Butyryl-[acp] + Malonyl-[acyl-carrier protein] <=> 3-Oxohexanoyl-[acp]. Butyryl-[acp] + Malonyl-[acyl-carrier protein] <=> 3-Oxohexanoyl-[acp] + CO2 + Acyl-carrier protein (R04952, EC 2.3.1.-). Catalysed by fatty acid synthase, bacteria type: X956_03665.
6) 3-Oxohexanoyl-[acp] <=> (3R)-3-Hydroxyhexanoyl-[acyl-carrier protein]. (3R)-3-Hydroxyhexanoyl-[acyl-carrier protein] + NADP+ <=> 3-Oxohexanoyl-[acp] + NADPH + H+ (R04953, EC 2.3.1.-). Catalysed by fatty acid synthase, bacteria type: X956_03665.
7) (3R)-3-Hydroxyhexanoyl-[acyl-carrier protein] <=> trans-Hex-2-enoyl-[acp]. (3R)-3-Hydroxyhexanoyl-[acyl-carrier protein] <=> trans-Hex-2-enoyl-[acp] + H2O (R04954, EC 2.3.1.-). Catalysed by fatty acid synthase, bacteria type: X956_03665.
8) trans-Hex-2-enoyl-[acp] <=> Hexanoyl-[acp]. Hexanoyl-[acp] + NAD+ <=> trans-Hex-2-enoyl-[acp] + NADH + H+ (R04955, EC 2.3.1.-). Catalysed by fatty acid synthase, bacteria type: X956_03665.
9) Hexanoyl-[acp] + Malonyl-[acyl-carrier protein] <=> 3-Oxooctanoyl-[acp]. Hexanoyl-[acp] + Malonyl-[acyl-carrier protein] <=> 3-Oxooctanoyl-[acp] + CO2 + Acyl-carrier protein (R04957, EC 2.3.1.-). Catalysed by fatty acid synthase, bacteria type: X956_03665.
10) 3-Oxooctanoyl-[acp] <=> (3R)-3-Hydroxyoctanoyl-[acyl-carrier protein]. (3R)-3-Hydroxyoctanoyl-[acyl-carrier protein] + NADP+ <=> 3-Oxooctanoyl-[acp] + NADPH + H+ (R04536, EC 2.3.1.-). Catalysed by fatty acid synthase, bacteria type: X956_03665.
11) (3R)-3-Hydroxyoctanoyl-[acyl-carrier protein] <=> trans-Oct-2-enoyl-[acp]. (3R)-3-Hydroxyoctanoyl-[acyl-carrier protein] <=> trans-Oct-2-enoyl-[acp] + H2O (R04537, EC 2.3.1.-). Catalysed by fatty acid synthase, bacteria type: X956_03665.
12) trans-Oct-2-enoyl-[acp] <=> Octanoyl-[acp]. Octanoyl-[acp] + NAD+ <=> trans-Oct-2-enoyl-[acp] + NADH + H+ (R04958, EC 2.3.1.-). Catalysed by fatty acid synthase, bacteria type: X956_03665.
13) Octanoyl-[acp] + Malonyl-[acyl-carrier protein] <=> 3-Oxodecanoyl-[acp]. Octanoyl-[acp] + Malonyl-[acyl-carrier protein] <=> 3-Oxodecanoyl-[acp] + CO2 + Acyl-carrier protein (R04960, EC 2.3.1.-). Catalysed by fatty acid synthase, bacteria type: X956_03665.
14) 3-Oxodecanoyl-[acp] <=> (3R)-3-Hydroxydecanoyl-[acyl-carrier protein]. (3R)-3-Hydroxydecanoyl-[acyl-carrier protein] + NADP+ <=> 3-Oxodecanoyl-[acp] + NADPH (R04534, EC 2.3.1.-). Catalysed by fatty acid synthase, bacteria type: X956_03665.
15) (3R)-3-Hydroxydecanoyl-[acyl-carrier protein] <=> trans-Dec-2-enoyl-[acp]. (3R)-3-Hydroxydecanoyl-[acyl-carrier protein] <=> trans-Dec-2-enoyl-[acp] + H2O (R04535, EC 2.3.1.-). Catalysed by fatty acid synthase, bacteria type: X956_03665.
16) trans-Dec-2-enoyl-[acp] <=> Decanoyl-[acp]. Decanoyl-[acp] + NAD+ <=> trans-Dec-2-enoyl-[acp] + NADH + H+ (R04961, EC 2.3.1.-). Catalysed by fatty acid synthase, bacteria type: X956_03665.
17) Decanoyl-[acp] + Malonyl-[acyl-carrier protein] <=> 3-Oxododecanoyl-[acp]. Decanoyl-[acp] + Malonyl-[acyl-carrier protein] <=> 3-Oxododecanoyl-[acp] + CO2 + Acyl-carrier protein (R04963, EC 2.3.1.-). Catalysed by fatty acid synthase, bacteria type: X956_03665.
18) 3-Oxododecanoyl-[acp] <=> (3R)-3-Hydroxydodecanoyl-[acyl-carrier protein]. (3R)-3-Hydroxydodecanoyl-[acyl-carrier protein] + NADP+ <=> 3-Oxododecanoyl-[acp] + NADPH + H+ (R04964, EC 2.3.1.-). Catalysed by fatty acid synthase, bacteria type: X956_03665.
19) (3R)-3-Hydroxydodecanoyl-[acyl-carrier protein] <=> trans-Dodec-2-enoyl-[acp]. (3R)-3-Hydroxydodecanoyl-[acyl-carrier protein] <=> trans-Dodec-2-enoyl-[acp] + H2O (R04965, EC 2.3.1.-). Catalysed by fatty acid synthase, bacteria type: X956_03665.
20) trans-Dodec-2-enoyl-[acp] <=> Dodecanoyl-[acyl-carrier protein]. Dodecanoyl-[acyl-carrier protein] + NAD+ <=> trans-Dodec-2-enoyl-[acp] + NADH + H+ (R04724, EC 2.3.1.-). Catalysed by fatty acid synthase, bacteria type: X956_03665.
21) Dodecanoyl-[acyl-carrier protein] + Malonyl-[acyl-carrier protein] <=> 3-Oxotetradecanoyl-[acp]. Dodecanoyl-[acyl-carrier protein] + Malonyl-[acyl-carrier protein] <=> 3-Oxotetradecanoyl-[acp] + CO2 + Acyl-carrier protein (R04726, EC 2.3.1.-). Catalysed by fatty acid synthase, bacteria type: X956_03665.
22) 3-Oxotetradecanoyl-[acp] <=> (3R)-3-Hydroxytetradecanoyl-[acyl-carrier protein]. (3R)-3-Hydroxytetradecanoyl-[acyl-carrier protein] + NADP+ <=> 3-Oxotetradecanoyl-[acp] + NADPH + H+ (R04566, EC 2.3.1.-). Catalysed by fatty acid synthase, bacteria type: X956_03665.
23) (3R)-3-Hydroxytetradecanoyl-[acyl-carrier protein] <=> trans-Tetradec-2-enoyl-[acp]. (3R)-3-Hydroxytetradecanoyl-[acyl-carrier protein] <=> trans-Tetradec-2-enoyl-[acp] + H2O (R04568, EC 2.3.1.-). Catalysed by fatty acid synthase, bacteria type: X956_03665.
24) trans-Tetradec-2-enoyl-[acp] <=> Tetradecanoyl-[acp]. Tetradecanoyl-[acp] + NAD+ <=> trans-Tetradec-2-enoyl-[acp] + NADH + H+ (R04966, EC 2.3.1.-). Catalysed by fatty acid synthase, bacteria type: X956_03665.
25) Tetradecanoyl-[acp] + Malonyl-[acyl-carrier protein] <=> 3-Oxohexadecanoyl-[acp]. Tetradecanoyl-[acp] + Malonyl-[acyl-carrier protein] <=> 3-Oxohexadecanoyl-[acp] + CO2 + Acyl-carrier protein (R04968, EC 2.3.1.-). Catalysed by fatty acid synthase, bacteria type: X956_03665.
26) 3-Oxohexadecanoyl-[acp] <=> (3R)-3-Hydroxypalmitoyl-[acyl-carrier protein]. (3R)-3-Hydroxypalmitoyl-[acyl-carrier protein] + NADP+ <=> 3-Oxohexadecanoyl-[acp] + NADPH + H+ (R04543, EC 2.3.1.-). Catalysed by fatty acid synthase, bacteria type: X956_03665.
27) (3R)-3-Hydroxypalmitoyl-[acyl-carrier protein] <=> trans-Hexadec-2-enoyl-[acp]. (3R)-3-Hydroxypalmitoyl-[acyl-carrier protein] <=> trans-Hexadec-2-enoyl-[acp] + H2O (R04544, EC 2.3.1.-). Catalysed by fatty acid synthase, bacteria type: X956_03665.
28) trans-Hexadec-2-enoyl-[acp] <=> Hexadecanoyl-[acp]. Hexadecanoyl-[acp] + NAD+ <=> trans-Hexadec-2-enoyl-[acp] + NADH + H+ (R04969, EC 2.3.1.-). Catalysed by fatty acid synthase, bacteria type: X956_03665.

Citrate cycle (TCA cycle, Krebs cycle) (module M00009, complete in this genome):
1) Acetyl-CoA + Oxaloacetate <=> Citrate. Citrate + CoA <=> Acetyl-CoA + H2O + Oxaloacetate (R00351, EC 2.3.3.1). Catalysed by citrate synthase: gltA (X956_02495).
2) Citrate <=> Isocitrate. Citrate <=> cis-Aconitate + H2O (R01325, EC 4.2.1.3). Catalysed by aconitate hydratase: X956_06095. Then: Isocitrate <=> cis-Aconitate + H2O (R01900, EC 4.2.1.3). Catalysed by aconitate hydratase: X956_06095. Alternatively: Citrate <=> Isocitrate (R01324, EC 4.2.1.3). Catalysed by aconitate hydratase: X956_06095.
3) Isocitrate <=> 2-Oxoglutarate. Isocitrate + NADP+ <=> Oxalosuccinate + NADPH + H+ (R01899, EC 1.1.1.42). Catalysed by isocitrate dehydrogenase: X956_02395. Then: Oxalosuccinate <=> 2-Oxoglutarate + CO2 (R00268, EC 1.1.1.42). Catalysed by isocitrate dehydrogenase: X956_02395. Alternatively: Isocitrate + NADP+ <=> 2-Oxoglutarate + CO2 + NADPH + H+ (R00267, EC 1.1.1.42). Catalysed by isocitrate dehydrogenase: X956_02395.
4) 2-Oxoglutarate + Enzyme N6-(lipoyl)lysine => [Dihydrolipoyllysine-residue succinyltransferase] S-succinyldihydrolipoyllysine. 2-Oxoglutarate + Thiamin diphosphate <=> 3-Carboxy-1-hydroxypropyl-ThPP + CO2 (R00621, EC 1.2.4.2). Catalysed by multifunctional 2-oxoglutarate metabolism enzyme: kgd (X956_08065). Then: 3-Carboxy-1-hydroxypropyl-ThPP + Enzyme N6-(lipoyl)lysine <=> [Dihydrolipoyllysine-residue succinyltransferase] S-succinyldihydrolipoyllysine + Thiamin diphosphate (R03316, EC 1.2.4.2). Catalysed by multifunctional 2-oxoglutarate metabolism enzyme: kgd. Alternatively: 2-Oxoglutarate + Enzyme N6-(lipoyl)lysine <=> [Dihydrolipoyllysine-residue succinyltransferase] S-succinyldihydrolipoyllysine + CO2 (R01700, EC 1.2.4.2). Catalysed by multifunctional 2-oxoglutarate metabolism enzyme: kgd.
5) [Dihydrolipoyllysine-residue succinyltransferase] S-succinyldihydrolipoyllysine => Succinyl-CoA + Enzyme N6-(dihydrolipoyl)lysine. Succinyl-CoA + Enzyme N6-(dihydrolipoyl)lysine <=> CoA + [Dihydrolipoyllysine-residue succinyltransferase] S-succinyldihydrolipoyllysine (R02570, EC 2.3.1.61). Catalysed by multifunctional 2-oxoglutarate metabolism enzyme: kgd.
6) Enzyme N6-(dihydrolipoyl)lysine <=> Enzyme N6-(lipoyl)lysine. Enzyme N6-(dihydrolipoyl)lysine + NAD+ <=> Enzyme N6-(lipoyl)lysine + NADH + H+ (R07618, EC 1.8.1.4). Catalysed by dihydrolipoyl dehydrogenase: X956_06290.
7) Succinyl-CoA <=> Succinate. ATP + Succinate + CoA <=> ADP + Orthophosphate + Succinyl-CoA (R00405, EC 6.2.1.5). Catalysed by succinyl-CoA synthetase alpha subunit: X956_03515; succinyl-CoA synthetase beta subunit: X956_03510.
8) Succinate <=> Fumarate. Quinone + Succinate <=> Hydroquinone + Fumarate (R02164, EC 1.3.5.1). Catalysed by succinate dehydrogenase flavoprotein subunit: sdhA (X956_03250), sdhA (X956_07675); succinate dehydrogenase iron-sulfur subunit: X956_03255, X956_07680; succinate dehydrogenase cytochrome b subunit: X956_03245, X956_07700.
9) Fumarate <=> (S)-Malate. (S)-Malate <=> Fumarate + H2O (R01082, EC 4.2.1.2). Catalysed by fumarate hydratase, class I: X956_04705; fumarate hydratase, class II: X956_03365.
10) (S)-Malate <=> Oxaloacetate. (S)-Malate + NAD+ <=> Oxaloacetate + NADH + H+ (R00342, EC 1.1.1.37). Catalysed by malate dehydrogenase: X956_03555.

Valine/isoleucine biosynthesis, pyruvate => valine / 2-oxobutanoate => isoleucine (module M00019, complete in this genome):
1) Pyruvate <=> (S)-2-Acetolactate. (S)-2-Acetolactate + CO2 <=> 2 Pyruvate (R00226, EC 2.2.1.6). Catalysed by acetolactate synthase I/II/III large subunit: X956_07550; acetolactate synthase I/III small subunit: X956_07545.
2) (S)-2-Acetolactate <=> 3-Hydroxy-3-methyl-2-oxobutanoic acid (R05071, EC 1.1.1.86). Catalysed by ketol-acid reductoisomerase: X956_07540.
3) 3-Hydroxy-3-methyl-2-oxobutanoic acid => (R)-2,3-Dihydroxy-3-methylbutanoate. (R)-2,3-Dihydroxy-3-methylbutanoate + NADP+ <=> 3-Hydroxy-3-methyl-2-oxobutanoic acid + NADPH + H+ (R04440, EC 1.1.1.86). Catalysed by ketol-acid reductoisomerase: X956_07540.
  Alternative to steps 2-3: (S)-2-Acetolactate => (R)-2,3-Dihydroxy-3-methylbutanoate. (R)-2,3-Dihydroxy-3-methylbutanoate + NADP+ <=> (S)-2-Acetolactate + NADPH + H+ (R04439, EC 1.1.1.86). Catalysed by ketol-acid reductoisomerase: X956_07540.
4) (R)-2,3-Dihydroxy-3-methylbutanoate <=> 3-Methyl-2-oxobutanoic acid. (R)-2,3-Dihydroxy-3-methylbutanoate <=> 3-Methyl-2-oxobutanoic acid + H2O (R04441, EC 4.2.1.9). Catalysed by dihydroxy-acid dehydratase: X956_07560.
5) 3-Methyl-2-oxobutanoic acid <=> L-Valine. L-Valine + 2-Oxoglutarate <=> 3-Methyl-2-oxobutanoic acid + L-Glutamate (R01214, EC 2.6.1.42). Catalysed by branched-chain amino acid aminotransferase: X956_07515.
6) New starting compound: 2-Oxobutanoate <=> (S)-2-Aceto-2-hydroxybutanoate. Pyruvate + 2-Oxobutanoate <=> (S)-2-Aceto-2-hydroxybutanoate + CO2 (R08648, EC 2.2.1.6). Catalysed by acetolactate synthase I/II/III large subunit: X956_07550; acetolactate synthase I/III small subunit: X956_07545.
7) (S)-2-Aceto-2-hydroxybutanoate <=> (R)-3-Hydroxy-3-methyl-2-oxopentanoate (R05069, EC 1.1.1.86). Catalysed by ketol-acid reductoisomerase: X956_07540.
8) (R)-3-Hydroxy-3-methyl-2-oxopentanoate => (R)-2,3-Dihydroxy-3-methylpentanoate. (R)-2,3-Dihydroxy-3-methylpentanoate + NADP+ <=> (R)-3-Hydroxy-3-methyl-2-oxopentanoate + NADPH + H+ (R05068, EC 1.1.1.86). Catalysed by ketol-acid reductoisomerase: X956_07540.
9) (R)-2,3-Dihydroxy-3-methylpentanoate <=> (S)-3-Methyl-2-oxopentanoic acid. (R)-2,3-Dihydroxy-3-methylpentanoate <=> (S)-3-Methyl-2-oxopentanoic acid + H2O (R05070, EC 4.2.1.9). Catalysed by dihydroxy-acid dehydratase: X956_07560.
10) (S)-3-Methyl-2-oxopentanoic acid <=> L-Isoleucine. L-Isoleucine + 2-Oxoglutarate <=> (S)-3-Methyl-2-oxopentanoic acid + L-Glutamate (R02199, EC 2.6.1.42). Catalysed by branched-chain amino acid aminotransferase: X956_07515.

Glycolysis (Embden-Meyerhof pathway), glucose => pyruvate (module M00001, complete in this genome):
1) alpha-D-Glucose <=> alpha-D-Glucose 6-phosphate. ATP + alpha-D-Glucose <=> ADP + alpha-D-Glucose 6-phosphate (R01786, EC 2.7.1.2). Catalysed by glucokinase: X956_00645, X956_08170, X956_09600. Alternatively: Polyphosphate + alpha-D-Glucose <=> Polyphosphate + alpha-D-Glucose 6-phosphate (R02189, EC 2.7.1.63). Catalysed by polyphosphate glucokinase: X956_03145, X956_06355.
2) alpha-D-Glucose 6-phosphate <=> D-Fructose 6-phosphate (R13199, EC 5.3.1.9). Catalysed by glucose-6-phosphate isomerase: X956_03545.
3) D-Fructose 6-phosphate <=> D-Fructose 1,6-bisphosphate. ATP + D-Fructose 6-phosphate <=> ADP + D-Fructose 1,6-bisphosphate (R00756, EC 2.7.1.11). Catalysed by 6-phosphofructokinase 1: X956_03540; ATP-dependent phosphofructokinase / diphosphate-dependent phosphofructokinase: X956_05465.
4) D-Fructose 1,6-bisphosphate <=> Glycerone phosphate + D-Glyceraldehyde 3-phosphate (R01068, EC 4.1.2.13). Catalysed by fructose-bisphosphate aldolase, class II: X956_09015, X956_09395.
5) Glycerone phosphate <=> D-Glyceraldehyde 3-phosphate. D-Glyceraldehyde 3-phosphate <=> Glycerone phosphate (R01015, EC 5.3.1.1). Catalysed by triosephosphate isomerase (TIM): X956_05530.
6) D-Glyceraldehyde 3-phosphate <=> 3-Phospho-D-glyceroyl phosphate. D-Glyceraldehyde 3-phosphate + Orthophosphate + NAD+ <=> 3-Phospho-D-glyceroyl phosphate + NADH + H+ (R01061, EC 1.2.1.12). Catalysed by glyceraldehyde 3-phosphate dehydrogenase (phosphorylating): gapA (X956_05540).
7) 3-Phospho-D-glyceroyl phosphate <=> 3-Phospho-D-glycerate. ATP + 3-Phospho-D-glycerate <=> ADP + 3-Phospho-D-glyceroyl phosphate (R01512, EC 2.7.2.3). Catalysed by phosphoglycerate kinase: pgk (X956_05535).
8) 3-Phospho-D-glycerate <=> 2-Phospho-D-glycerate. 2-Phospho-D-glycerate <=> 3-Phospho-D-glycerate (R01518, EC 5.4.2.11). Catalysed by 2,3-bisphosphoglycerate-dependent phosphoglycerate mutase: gpmA (X956_01070).
9) 2-Phospho-D-glycerate <=> Phosphoenolpyruvate. 2-Phospho-D-glycerate <=> Phosphoenolpyruvate + H2O (R00658, EC 4.2.1.11). Catalysed by enolase 1/2/3: eno (X956_01935).
10) Phosphoenolpyruvate <=> Pyruvate. ATP + Pyruvate <=> ADP + Phosphoenolpyruvate (R00200, EC 2.7.1.40). Catalysed by pyruvate kinase: X956_05635.

Deoxyribonucleotide biosynthesis, ADP/GDP/CDP/UDP => dATP/dGTP/dCTP/dUTP (module M00053, complete in this genome):
1) ADP <=> dADP. dADP + Thioredoxin disulfide + H2O <=> Thioredoxin + ADP (R02017, EC 1.17.4.1). Catalysed by ribonucleoside-diphosphate reductase alpha chain: X956_10410; ribonucleoside-diphosphate reductase beta chain: X956_02210, X956_10395.
2) dADP <=> dATP. ATP + dADP <=> ADP + dATP (R01137, EC 2.7.4.6). Catalysed by nucleoside-diphosphate kinase: X956_07175.
3) New starting compound: GDP <=> dGDP. dGDP + Thioredoxin disulfide + H2O <=> GDP + Thioredoxin (R02019, EC 1.17.4.1). Catalysed by ribonucleoside-diphosphate reductase alpha chain: X956_10410; ribonucleoside-diphosphate reductase beta chain: X956_02210, X956_10395.
4) dGDP <=> dGTP. ATP + dGDP <=> ADP + dGTP (R01857, EC 2.7.4.6). Catalysed by nucleoside-diphosphate kinase: X956_07175.
5) New starting compound: CDP <=> dCDP. dCDP + Thioredoxin disulfide + H2O <=> Thioredoxin + CDP (R02024, EC 1.17.4.1). Catalysed by ribonucleoside-diphosphate reductase alpha chain: X956_10410; ribonucleoside-diphosphate reductase beta chain: X956_02210, X956_10395.
6) dCDP <=> dCTP. ATP + dCDP <=> ADP + dCTP (R02326, EC 2.7.4.6). Catalysed by nucleoside-diphosphate kinase: X956_07175.
7) New starting compound: UDP <=> dUDP. dUDP + Thioredoxin disulfide + H2O <=> Thioredoxin + UDP (R02018, EC 1.17.4.1). Catalysed by ribonucleoside-diphosphate reductase alpha chain: X956_10410; ribonucleoside-diphosphate reductase beta chain: X956_02210, X956_10395.
8) dUDP <=> dUTP. ATP + dUDP <=> ADP + dUTP (R02331, EC 2.7.4.6). Catalysed by nucleoside-diphosphate kinase: X956_07175.

Lysine biosynthesis, DAP dehydrogenase pathway, aspartate => lysine (module M00526, complete in this genome):
1) L-Aspartate <=> 4-Phospho-L-aspartate. ATP + L-Aspartate <=> ADP + 4-Phospho-L-aspartate (R00480, EC 2.7.2.4). Catalysed by aspartate kinase: X956_01235.
2) 4-Phospho-L-aspartate <=> L-Aspartate 4-semialdehyde. L-Aspartate 4-semialdehyde + Orthophosphate + NADP+ <=> 4-Phospho-L-aspartate + NADPH + H+ (R02291, EC 1.2.1.11). Catalysed by aspartate-semialdehyde dehydrogenase: X956_01240.
3) L-Aspartate 4-semialdehyde <=> (2S,4S)-4-Hydroxy-2,3,4,5-tetrahydrodipicolinate. L-Aspartate 4-semialdehyde + Pyruvate <=> (2S,4S)-4-Hydroxy-2,3,4,5-tetrahydrodipicolinate + H2O (R10147, EC 4.3.3.7). Catalysed by 4-hydroxy-tetrahydrodipicolinate synthase: X956_06825, X956_08165.
4) (2S,4S)-4-Hydroxy-2,3,4,5-tetrahydrodipicolinate <=> 2,3,4,5-Tetrahydrodipicolinate. 2,3,4,5-Tetrahydrodipicolinate + NAD+ + H2O <=> (2S,4S)-4-Hydroxy-2,3,4,5-tetrahydrodipicolinate + NADH + H+ (R04198, EC 1.17.1.8). Catalysed by 4-hydroxy-tetrahydrodipicolinate reductase: X956_06850. Alternatively: 2,3,4,5-Tetrahydrodipicolinate + NADP+ + H2O <=> (2S,4S)-4-Hydroxy-2,3,4,5-tetrahydrodipicolinate + NADPH + H+ (R04199, EC 1.17.1.8). Catalysed by 4-hydroxy-tetrahydrodipicolinate reductase: X956_06850.
5) 2,3,4,5-Tetrahydrodipicolinate <=> L-2-Amino-6-oxoheptanedioate. L-2-Amino-6-oxoheptanedioate <=> 2,3,4,5-Tetrahydrodipicolinate + H2O (R04336). Non-enzymatic.
6) L-2-Amino-6-oxoheptanedioate <=> meso-2,6-Diaminoheptanedioate. meso-2,6-Diaminoheptanedioate + NADP+ + H2O <=> L-2-Amino-6-oxoheptanedioate + Ammonia + NADPH + H+ (R02755, EC 1.4.1.16). Catalysed by diaminopimelate dehydrogenase: X956_00505.
7) meso-2,6-Diaminoheptanedioate <=> L-Lysine. meso-2,6-Diaminoheptanedioate <=> L-Lysine + CO2 (R00451, EC 4.1.1.20). Catalysed by diaminopimelate decarboxylase: X956_08000.

UDP-MurNAc biosynthesis, Fru-6P => UDP-MurNAc (module M00995, complete in this genome):
1) D-Fructose 6-phosphate <=> D-Glucosamine 6-phosphate. L-Glutamine + D-Fructose 6-phosphate <=> L-Glutamate + D-Glucosamine 6-phosphate (R00768, EC 2.6.1.16). Catalysed by glutamine---fructose-6-phosphate transaminase (isomerizing): X956_03210.
2) D-Glucosamine 6-phosphate <=> alpha-D-Glucosamine 1-phosphate. alpha-D-Glucosamine 1-phosphate <=> D-Glucosamine 6-phosphate (R02060, EC 5.4.2.10). Catalysed by phosphoglucosamine mutase: X956_03200.
3) alpha-D-Glucosamine 1-phosphate <=> N-Acetyl-alpha-D-glucosamine 1-phosphate. Acetyl-CoA + alpha-D-Glucosamine 1-phosphate <=> CoA + N-Acetyl-alpha-D-glucosamine 1-phosphate (R05332, EC 2.3.1.157). Catalysed by bifunctional UDP-N-acetylglucosamine pyrophosphorylase / glucosamine-1-phosphate N-acetyltransferase: glmU (X956_01905).
4) N-Acetyl-alpha-D-glucosamine 1-phosphate <=> UDP-N-acetyl-alpha-D-glucosamine. UTP + N-Acetyl-alpha-D-glucosamine 1-phosphate <=> Diphosphate + UDP-N-acetyl-alpha-D-glucosamine (R00416, EC 2.7.7.23). Catalysed by bifunctional UDP-N-acetylglucosamine pyrophosphorylase / glucosamine-1-phosphate N-acetyltransferase: glmU.
5) UDP-N-acetyl-alpha-D-glucosamine <=> UDP-N-acetyl-3-(1-carboxyvinyl)-D-glucosamine. Phosphoenolpyruvate + UDP-N-acetyl-alpha-D-glucosamine <=> UDP-N-acetyl-3-(1-carboxyvinyl)-D-glucosamine + Orthophosphate (R00660, EC 2.5.1.7). Catalysed by UDP-N-acetylglucosamine 1-carboxyvinyltransferase: X956_04380.
6) UDP-N-acetyl-3-(1-carboxyvinyl)-D-glucosamine <=> UDP-N-acetylmuramate. UDP-N-acetylmuramate + NAD+ <=> UDP-N-acetyl-3-(1-carboxyvinyl)-D-glucosamine + NADH + H+ (R03191, EC 1.3.1.98). Catalysed by UDP-N-acetylmuramate dehydrogenase: X956_02830. Alternatively: UDP-N-acetylmuramate + NADP+ <=> UDP-N-acetyl-3-(1-carboxyvinyl)-D-glucosamine + NADPH + H+ (R03192, EC 1.3.1.98). Catalysed by UDP-N-acetylmuramate dehydrogenase: X956_02830.

Threonine biosynthesis, aspartate => homoserine => threonine (module M00018, complete in this genome):
1) L-Aspartate <=> 4-Phospho-L-aspartate. Reaction R00480 (X956_01235), as in step 1 of module M00526.
2) 4-Phospho-L-aspartate <=> L-Aspartate 4-semialdehyde. Reaction R02291 (X956_01240), as in step 2 of module M00526.
3) L-Aspartate 4-semialdehyde <=> L-Homoserine. L-Homoserine + NAD+ <=> L-Aspartate 4-semialdehyde + NADH + H+ (R01773, EC 1.1.1.3). Catalysed by homoserine dehydrogenase: X956_07995. Alternatively: L-Homoserine + NADP+ <=> L-Aspartate 4-semialdehyde + NADPH + H+ (R01775, EC 1.1.1.3). Catalysed by homoserine dehydrogenase: X956_07995.
4) L-Homoserine <=> O-Phospho-L-homoserine. ATP + L-Homoserine <=> ADP + O-Phospho-L-homoserine (R01771, EC 2.7.1.39). Catalysed by homoserine kinase: X956_07985.
5) O-Phospho-L-homoserine <=> L-Threonine. O-Phospho-L-homoserine + H2O <=> L-Threonine + Orthophosphate (R01466, EC 4.2.3.1). Catalysed by threonine synthase: X956_07990.

Guanine ribonucleotide biosynthesis, IMP => GDP,GTP (module M00050, complete in this genome):
1) IMP <=> Xanthosine 5'-phosphate. IMP + NAD+ + H2O <=> Xanthosine 5'-phosphate + NADH + H+ (R01130, EC 1.1.1.205). Catalysed by IMP dehydrogenase: X956_03360.
2) Xanthosine 5'-phosphate <=> GMP. ATP + Xanthosine 5'-phosphate + Ammonia <=> AMP + Diphosphate + GMP (R01230, EC 6.3.5.2). Catalysed by GMP synthase (glutamine-hydrolysing): guaA (X956_03405), X956_05375. Alternatively: ATP + Xanthosine 5'-phosphate + L-Glutamine + H2O <=> AMP + Diphosphate + GMP + L-Glutamate (R01231, EC 6.3.5.2). Catalysed by GMP synthase (glutamine-hydrolysing): guaA, X956_05375.
3) GMP <=> GDP. ATP + GMP <=> ADP + GDP (R00332, EC 2.7.4.8). Catalysed by guanylate kinase: X956_05780.
4) GDP <=> GTP. ATP + GDP <=> ADP + GTP (R00330, EC 2.7.4.6). Catalysed by nucleoside-diphosphate kinase: X956_07175.

Glucuronate degradation, glucuronate => pyruvate + glyceraldehyde-3P (module M00061, complete in this genome):
1) D-Glucuronate <=> D-Fructuronate (R01482, EC 5.3.1.12). Catalysed by glucuronate isomerase: X956_00700.
2) D-Fructuronate <=> D-Mannonate. D-Mannonate + NAD+ <=> D-Fructuronate + NADH + H+ (R02454, EC 1.1.1.57). Catalysed by fructuronate reductase: X956_10260.
3) D-Mannonate <=> 2-Dehydro-3-deoxy-D-gluconate. D-Mannonate <=> 2-Dehydro-3-deoxy-D-gluconate + H2O (R05606, EC 4.2.1.8). Catalysed by mannonate dehydratase: X956_10255.
4) 2-Dehydro-3-deoxy-D-gluconate <=> 2-Dehydro-3-deoxy-6-phospho-D-gluconate. ATP + 2-Dehydro-3-deoxy-D-gluconate <=> ADP + 2-Dehydro-3-deoxy-6-phospho-D-gluconate (R01541, EC 2.7.1.45). Catalysed by 2-dehydro-3-deoxygluconokinase: X956_10245.
5) 2-Dehydro-3-deoxy-6-phospho-D-gluconate <=> Pyruvate + D-Glyceraldehyde 3-phosphate. 2-Dehydro-3-deoxy-6-phospho-D-gluconate <=> D-Glyceraldehyde 3-phosphate + Pyruvate (R05605, EC 4.1.2.14). Catalysed by 2-dehydro-3-deoxyphosphogluconate aldolase / (4S)-4-hydroxy-2-oxoglutarate aldolase: X956_10250.

Pentose phosphate pathway, non-oxidative phase, fructose-6P => ribose-5P (module M00007, complete in this genome):
1) D-Fructose 6-phosphate + D-Glyceraldehyde 3-phosphate <=> D-Erythrose 4-phosphate + D-Xylulose 5-phosphate (R01067, EC 2.2.1.1). Catalysed by transketolase: X956_05505.
2) D-Erythrose 4-phosphate + D-Fructose 6-phosphate <=> Sedoheptulose 7-phosphate + D-Glyceraldehyde 3-phosphate. Sedoheptulose 7-phosphate + D-Glyceraldehyde 3-phosphate <=> D-Erythrose 4-phosphate + D-Fructose 6-phosphate (R08575, EC 2.2.1.2). Catalysed by transaldolase: X956_00775, X956_05510.
3) Sedoheptulose 7-phosphate + D-Glyceraldehyde 3-phosphate <=> D-Ribose 5-phosphate + D-Xylulose 5-phosphate (R01641, EC 2.2.1.1). Catalysed by transketolase: X956_05505.
4) D-Xylulose 5-phosphate <=> D-Ribulose 5-phosphate. D-Ribulose 5-phosphate <=> D-Xylulose 5-phosphate (R01529, EC 5.1.3.1). Catalysed by ribulose-phosphate 3-epimerase: X956_05745.
5) D-Ribulose 5-phosphate <=> D-Ribose 5-phosphate. D-Ribose 5-phosphate <=> D-Ribulose 5-phosphate (R01056, EC 5.3.1.6). Catalysed by ribose 5-phosphate isomerase B: X956_07340, X956_09095.

Coenzyme A biosynthesis, pantothenate => CoA (module M00120, complete in this genome):
1) Pantothenate <=> D-4'-Phosphopantothenate. ATP + Pantothenate <=> ADP + D-4'-Phosphopantothenate (R03018, EC 2.7.1.33). Catalysed by type I pantothenate kinase: X956_03205.
2) D-4'-Phosphopantothenate <=> (R)-4'-Phosphopantothenoyl-L-cysteine. CTP + D-4'-Phosphopantothenate + L-Cysteine <=> CMP + Diphosphate + (R)-4'-Phosphopantothenoyl-L-cysteine (R04231, EC 6.3.2.5). Catalysed by phosphopantothenoylcysteine decarboxylase / phosphopantothenate---cysteine ligase: X956_05770.
3) (R)-4'-Phosphopantothenoyl-L-cysteine <=> Pantetheine 4'-phosphate. (R)-4'-Phosphopantothenoyl-L-cysteine <=> Pantetheine 4'-phosphate + CO2 (R03269, EC 4.1.1.36). Catalysed by phosphopantothenoylcysteine decarboxylase / phosphopantothenate---cysteine ligase: X956_05770.
4) Pantetheine 4'-phosphate <=> Dephospho-CoA. ATP + Pantetheine 4'-phosphate <=> Diphosphate + Dephospho-CoA (R03035, EC 2.7.7.3). Catalysed by pantetheine-phosphate adenylyltransferase: X956_04420.
5) Dephospho-CoA <=> CoA. ATP + Dephospho-CoA <=> ADP + CoA (R00130, EC 2.7.1.24). Catalysed by dephospho-CoA kinase: X956_05590.

Adenine ribonucleotide biosynthesis, IMP => ADP,ATP (module M00049, complete in this genome):
1) IMP <=> N6-(1,2-Dicarboxyethyl)-AMP. GTP + IMP + L-Aspartate <=> GDP + Orthophosphate + N6-(1,2-Dicarboxyethyl)-AMP (R01135, EC 6.3.4.4). Catalysed by adenylosuccinate synthase: X956_09385.
2) N6-(1,2-Dicarboxyethyl)-AMP <=> AMP. N6-(1,2-Dicarboxyethyl)-AMP <=> Fumarate + AMP (R01083, EC 4.3.2.2). Catalysed by adenylosuccinate lyase: X956_00910.
3) AMP <=> ADP. ATP + AMP <=> 2 ADP (R00127, EC 2.7.4.3). Catalysed by adenylate kinase: X956_03080.
4) ADP <=> ATP. ATP + NDP <=> ADP + Nucleoside triphosphate (R00331, EC 2.7.4.6). Catalysed by nucleoside-diphosphate kinase: X956_07175.

Galactose degradation, Leloir pathway, galactose => alpha-D-glucose-1P (module M00632, complete in this genome):
1) D-Galactose <=> alpha-D-Galactose (R10619, EC 5.1.3.3). Catalysed by aldose 1-epimerase: X956_01115, X956_04825, X956_08960.
2) alpha-D-Galactose <=> alpha-D-Galactose 1-phosphate. ATP + alpha-D-Galactose <=> ADP + alpha-D-Galactose 1-phosphate (R01092, EC 2.7.1.6). Catalysed by galactokinase: X956_10115.
3) alpha-D-Galactose 1-phosphate + UDP-glucose <=> UDP-alpha-D-galactose + D-Glucose 1-phosphate. UDP-glucose + alpha-D-Galactose 1-phosphate <=> D-Glucose 1-phosphate + UDP-alpha-D-galactose (R00955, EC 2.7.7.12). Catalysed by UDPglucose--hexose-1-phosphate uridylyltransferase: X956_00610.
4) UDP-alpha-D-galactose <=> UDP-glucose. UDP-glucose <=> UDP-alpha-D-galactose (R00291, EC 5.1.3.2). Catalysed by UDP-glucose 4-epimerase: X956_05090.

dTDP-L-Rha biosynthesis, Glc-1P => dTDP-L-Rha (module M00793, complete in this genome):
1) D-Glucose 1-phosphate <=> dTDP-glucose. dTTP + D-Glucose 1-phosphate <=> Diphosphate + dTDP-glucose (R02328, EC 2.7.7.24). Catalysed by glucose-1-phosphate thymidylyltransferase: X956_02675.
2) dTDP-glucose <=> dTDP-4-oxo-6-deoxy-D-glucose. dTDP-glucose <=> dTDP-4-oxo-6-deoxy-D-glucose + H2O (R06513, EC 4.2.1.46). Catalysed by dTDP-glucose 4,6-dehydratase: X956_02555.
3) dTDP-4-oxo-6-deoxy-D-glucose <=> dTDP-4-dehydro-beta-L-rhamnose (R06514, EC 5.1.3.13). Catalysed by dTDP-4-dehydrorhamnose 3,5-epimerase: X956_05040.
4) dTDP-4-dehydro-beta-L-rhamnose <=> dTDP-L-rhamnose. dTDP-L-rhamnose + NADP+ <=> dTDP-4-dehydro-beta-L-rhamnose + NADPH + H+ (R02777, EC 1.1.1.133). Catalysed by dTDP-4-dehydrorhamnose reductase: X956_02670.

Lipoic acid biosynthesis, plants and bacteria, octanoyl-ACP => dihydrolipoyl-E2/H (module M00881, complete in this genome):
1) Octanoyl-[acp] <=> [Lipoyl-carrier protein E2]-N6-octanoyl-L-lysine. Octanoyl-[acp] + Lipoyl-carrier protein E2 <=> [Lipoyl-carrier protein E2]-N6-octanoyl-L-lysine + Acyl-carrier protein (R12427, EC 2.3.1.181). Catalysed by lipoyl(octanoyl) transferase: X956_02435.
2) [Lipoyl-carrier protein E2]-N6-octanoyl-L-lysine <=> Enzyme N6-(dihydrolipoyl)lysine. [Lipoyl-carrier protein E2]-N6-octanoyl-L-lysine + [Fe-S] cluster scaffold protein carrying a [4Fe-4S]2+ cluster + 2 S-Adenosyl-L-methionine + 2 Reduced [2Fe-2S] ferredoxin + 8 H+ <=> Enzyme N6-(dihydrolipoyl)lysine + [Fe-S] cluster scaffold protein + 2 Hydrogen sulfide + 4 Fe2+ + 2 L-Methionine + 2 5'-Deoxyadenosine + 2 Oxidized [2Fe-2S] ferredoxin (R12423, EC 2.8.1.8). Catalysed by lipoyl synthase: X956_02440.
3) From the substrate of step 1: Octanoyl-[acp] <=> [Glycine cleavage system H]-N6-octanoyl-L-lysine. Octanoyl-[acp] + Glycine cleavage system H <=> [Glycine cleavage system H]-N6-octanoyl-L-lysine + Acyl-carrier protein (R12428, EC 2.3.1.181). Catalysed by lipoyl(octanoyl) transferase: X956_02435.
4) [Glycine cleavage system H]-N6-octanoyl-L-lysine <=> Dihydrolipoylprotein. [Glycine cleavage system H]-N6-octanoyl-L-lysine + [Fe-S] cluster scaffold protein carrying a [4Fe-4S]2+ cluster + 2 S-Adenosyl-L-methionine + 2 Reduced [2Fe-2S] ferredoxin + 8 H+ <=> Dihydrolipoylprotein + [Fe-S] cluster scaffold protein + 2 Hydrogen sulfide + 4 Fe2+ + 2 L-Methionine + 2 5'-Deoxyadenosine + 2 Oxidized [2Fe-2S] ferredoxin (R12424, EC 2.8.1.8). Catalysed by lipoyl synthase: X956_02440.

Serine biosynthesis, glycerate-3P => serine (module M00020, complete in this genome):
1) 3-Phospho-D-glycerate <=> 3-Phosphonooxypyruvate. 3-Phospho-D-glycerate + NAD+ <=> 3-Phosphonooxypyruvate + NADH + H+ (R01513, EC 1.1.1.95). Catalysed by D-3-phosphoglycerate dehydrogenase / 2-oxoglutarate reductase: X956_06735.
2) 3-Phosphonooxypyruvate <=> O-Phospho-L-serine. O-Phospho-L-serine + 2-Oxoglutarate <=> 3-Phosphonooxypyruvate + L-Glutamate (R04173, EC 2.6.1.52). Catalysed by phosphoserine aminotransferase: X956_01420.
3) O-Phospho-L-serine <=> L-Serine. O-Phospho-L-serine + H2O <=> L-Serine + Orthophosphate (R00582, EC 3.1.3.3). Catalysed by phosphoserine phosphatase: X956_05265.

GDP-Man biosynthesis, Fru-6P => GDP-Man (module M01000, complete in this genome):
1) D-Fructose 6-phosphate <=> D-Mannose 6-phosphate. D-Mannose 6-phosphate <=> D-Fructose 6-phosphate (R00772, EC 5.3.1.8). Catalysed by mannose-6-phosphate isomerase: X956_01410.
2) D-Mannose 6-phosphate <=> D-Mannose 1-phosphate (R01818, EC 5.4.2.8). Catalysed by phosphomannomutase: X956_03760.
3) D-Mannose 1-phosphate <=> GDP-mannose. GTP + D-Mannose 1-phosphate <=> Diphosphate + GDP-mannose (R00885, EC 2.7.7.13). Catalysed by mannose-1-phosphate guanylyltransferase: X956_03705.

Cysteine biosynthesis, serine => cysteine (module M00021, complete in this genome):
1) L-Serine <=> O-Acetyl-L-serine. L-Serine + Acetyl-CoA <=> O-Acetyl-L-serine + CoA (R00586, EC 2.3.1.30). Catalysed by serine O-acetyltransferase: X956_07325.
2) O-Acetyl-L-serine + Hydrogen sulfide <=> L-Cysteine. O-Acetyl-L-serine + Hydrogen sulfide <=> L-Cysteine + Acetate (R00897, EC 2.5.1.47). Catalysed by cysteine synthase: X956_07320.

Phosphate acetyltransferase-acetate kinase pathway, acetyl-CoA => acetate (module M00579, complete in this genome):
1) Acetyl-CoA <=> Acetyl phosphate. Acetyl-CoA + Orthophosphate <=> CoA + Acetyl phosphate (R00230, EC 2.3.1.8). Catalysed by phosphate acetyltransferase: X956_03395.
2) Acetyl phosphate <=> Acetate. ATP + Acetate <=> ADP + Acetyl phosphate (R00315, EC 2.7.2.1). Catalysed by acetate kinase: X956_03390.

Proline degradation, proline => glutamate (module M00970, complete in this genome):
1) L-Proline <=> (S)-1-Pyrroline-5-carboxylate. L-Proline + Quinone <=> (S)-1-Pyrroline-5-carboxylate + Hydroquinone (R01253, EC 1.5.5.2). Catalysed by RHH-type transcriptional regulator, proline utilization regulon repressor / proline dehydrogenase / delta 1-pyrroline-5-carboxylate dehydrogenase: X956_02005.
2) (S)-1-Pyrroline-5-carboxylate <=> L-Glutamate 5-semialdehyde. L-Glutamate 5-semialdehyde <=> (S)-1-Pyrroline-5-carboxylate + H2O (R03314). Non-enzymatic.
3) L-Glutamate 5-semialdehyde <=> L-Glutamate. L-Glutamate 5-semialdehyde + NADP+ + H2O <=> L-Glutamate + NADPH + H+ (R13148, EC 1.2.1.88). Catalysed by RHH-type transcriptional regulator, proline utilization regulon repressor / proline dehydrogenase / delta 1-pyrroline-5-carboxylate dehydrogenase: X956_02005.

Tetrahydrofolate biosynthesis, GTP => THF (module M00126, partly present):
1) GTP <=> Formamidopyrimidine nucleoside triphosphate. GTP + H2O <=> Formamidopyrimidine nucleoside triphosphate (R00428, EC 3.5.4.16). Catalysed by GTP cyclohydrolase IA: X956_08600.
2) Formamidopyrimidine nucleoside triphosphate <=> 2,5-Diaminopyrimidine nucleoside triphosphate. Formamidopyrimidine nucleoside triphosphate + H2O <=> 2,5-Diaminopyrimidine nucleoside triphosphate + Formate (R05046, EC 3.5.4.16). Catalysed by GTP cyclohydrolase IA: X956_08600.
3) 2,5-Diaminopyrimidine nucleoside triphosphate <=> 2,5-Diamino-6-(5'-triphosphoryl-3',4'-trihydroxy-2'-oxopentyl)-amino-4-oxopyrimidine (R05048, EC 3.5.4.16). Catalysed by GTP cyclohydrolase IA: X956_08600.
4) 2,5-Diamino-6-(5'-triphosphoryl-3',4'-trihydroxy-2'-oxopentyl)-amino-4-oxopyrimidine <=> 7,8-Dihydroneopterin 3'-triphosphate. 7,8-Dihydroneopterin 3'-triphosphate + H2O <=> 2,5-Diamino-6-(5'-triphosphoryl-3',4'-trihydroxy-2'-oxopentyl)-amino-4-oxopyrimidine (R04639, EC 3.5.4.16). Catalysed by GTP cyclohydrolase IA: X956_08600.
5) 7,8-Dihydroneopterin 3'-triphosphate <=> Dihydroneopterin phosphate. Reaction R04638. No gene is listed for this step.
6) Dihydroneopterin phosphate <=> 7,8-Dihydroneopterin. Reaction R04621. No gene is listed for this step.
7) 7,8-Dihydroneopterin <=> 6-(Hydroxymethyl)-7,8-dihydropterin. 7,8-Dihydroneopterin <=> Glycolaldehyde + 6-(Hydroxymethyl)-7,8-dihydropterin (R03504, EC 4.1.2.25). Catalysed by dihydroneopterin aldolase / 2-amino-4-hydroxy-6-hydroxymethyldihydropteridine diphosphokinase: X956_08610.
